Cell wall biosynthesis in Bacteroides sp.
Subsystem of Bacteroides sp. 3_2_5 (cgj-tang/MAMBO_MCMC_run), a genome-scale metabolic model of Bacteroides sp.. It holds 11 reactions and 9 genes.
The model file names no subsystems; reactions are grouped by the subsystem or pathway that their identifiers have in BiGG, VMH, KEGG or MetaCyc, so a group may be only a fragment of its pathway.

- 45 D-alanine + 45 ATP + Prenol-45n teichoic acid => 45 AMP + 45 Water + 45 Diphosphate + Prenol-45n teichoic acid-alanine substituted in the cytosol. D-alanine-polyphosphoribitol ligase, encoded by 0000000.0.peg.2000.
- Peptidoglycan polymer (n-1 subunits) + proton + Undecaprenyl-diphospho-N-acetylmuramoyl-(N-acetylglucosamine)-L-ala-D-glu-meso-2,6-diaminopimeloyl-D-ala-D-ala => Peptidoglycan polymer (n subunits) + carbon dioxide + Undecaprenyl diphosphate in the cytosol. Peptidoglycan subunit synthesis, encoded by 0000000.0.peg.1202.
- Myristoyllipoteichoic acid (n=24), linked, unsubstituted + 24 UDP-N-acetyl-alpha-D-glucosamine(2-) <=> 24 proton + Myristoyllipoteichoic acid (n=24), linked, N-acetyl-D-glucosamine + 24 UDP in the cytosol. myristoyl-lipoteichoic acid synthesis (n=24), linked, N-acetylglucosamine substituted (EC 2.7.8.-), encoded by 0000000.0.peg.1444 or 0000000.0.peg.148 or 0000000.0.peg.2724 or 0000000.0.peg.2952 or 0000000.0.peg.3191 or 0000000.0.peg.3709 or 0000000.0.peg.4408.
- Palmitoyllipoteichoic acid (n=24), linked, unsubstituted + 24 UDP-N-acetyl-alpha-D-glucosamine(2-) <=> 24 proton + Palmitoyllipoteichoic acid (n=24), linked, N-acetyl-D-glucosamine + 24 UDP in the cytosol. palmitoyl-lipoteichoic acid synthesis (n=24), linked, N-acetylglucosamine substituted (EC 2.7.8.-), encoded by 0000000.0.peg.1444 or 0000000.0.peg.148 or 0000000.0.peg.2724 or 0000000.0.peg.2952 or 0000000.0.peg.3191 or 0000000.0.peg.3709 or 0000000.0.peg.4408.
- Stearoyllipoteichoic acid (n=24), linked, unsubstituted + 24 UDP-N-acetyl-alpha-D-glucosamine(2-) <=> 24 proton + Stearoyllipoteichoic acid (n=24), linked, N-acetyl-D-glucosamine + 24 UDP in the cytosol. stearoyl-lipoteichoic acid synthesis (n=24), linked, N-acetylglucosamine substituted (EC 2.7.8.-), encoded by 0000000.0.peg.1444 or 0000000.0.peg.148 or 0000000.0.peg.2724 or 0000000.0.peg.2952 or 0000000.0.peg.3191 or 0000000.0.peg.3709 or 0000000.0.peg.4408.
- Anteisopentadecanoyllipoteichoic acid (n=24), linked, unsubstituted + 24 UDP-N-acetyl-alpha-D-glucosamine(2-) <=> Anteisopentadecanoyllipoteichoic acid (n=24), linked, N-acetyl-D-glucosamine + 24 proton + 24 UDP in the cytosol. anteisopentadecanoyl-lipoteichoic acid synthesis (n=24), linked, N-acetylglucosamine substituted (EC 2.7.8.-), encoded by 0000000.0.peg.1444 or 0000000.0.peg.148 or 0000000.0.peg.2724 or 0000000.0.peg.2952 or 0000000.0.peg.3191 or 0000000.0.peg.3709 or 0000000.0.peg.4408.
- Anteisoheptadecanoyllipoteichoic acid (n=24), linked, unsubstituted + 24 UDP-N-acetyl-alpha-D-glucosamine(2-) <=> Anteisoheptadecanoyllipoteichoic acid (n=24), linked, N-acetyl-D-glucosamine + 24 proton + 24 UDP in the cytosol. anteisoheptadecanoyl-lipoteichoic acid synthesis (n=24), linked, N-acetylglucosamine substituted (EC 2.7.8.-), encoded by 0000000.0.peg.1444 or 0000000.0.peg.148 or 0000000.0.peg.2724 or 0000000.0.peg.2952 or 0000000.0.peg.3191 or 0000000.0.peg.3709 or 0000000.0.peg.4408.
- Isotetradecanoyllipoteichoic acid (n=24), linked, unsubstituted + 24 UDP-N-acetyl-alpha-D-glucosamine(2-) <=> 24 proton + Isotetradecanoyllipoteichoic acid (n=24), linked, N-acetyl-D-glucosamine + 24 UDP in the cytosol. isotetradecanoyl-lipoteichoic acid synthesis (n=24), linked, N-acetylglucosamine substituted (EC 2.7.8.-), encoded by 0000000.0.peg.1444 or 0000000.0.peg.148 or 0000000.0.peg.2724 or 0000000.0.peg.2952 or 0000000.0.peg.3191 or 0000000.0.peg.3709 or 0000000.0.peg.4408.
- Isopentadecanoyllipoteichoic acid (n=24), linked, unsubstituted + 24 UDP-N-acetyl-alpha-D-glucosamine(2-) <=> 24 proton + Isopentadecanoyllipoteichoic acid (n=24), linked, N-acetyl-D-glucosamine + 24 UDP in the cytosol. isopentadecanoyl-lipoteichoic acid synthesis (n=24), linked, N-acetylglucosamine substituted (EC 2.7.8.-), encoded by 0000000.0.peg.1444 or 0000000.0.peg.148 or 0000000.0.peg.2724 or 0000000.0.peg.2952 or 0000000.0.peg.3191 or 0000000.0.peg.3709 or 0000000.0.peg.4408.
- Isohexadecanoyllipoteichoic acid (n=24), linked, unsubstituted + 24 UDP-N-acetyl-alpha-D-glucosamine(2-) <=> 24 proton + Isohexadecanoyllipoteichoic acid (n=24), linked, N-acetyl-D-glucosamine + 24 UDP in the cytosol. isohexadecanoyl-lipoteichoic acid synthesis (n=24), linked, N-acetylglucosamine substituted (EC 2.7.8.-), encoded by 0000000.0.peg.1444 or 0000000.0.peg.148 or 0000000.0.peg.2724 or 0000000.0.peg.2952 or 0000000.0.peg.3191 or 0000000.0.peg.3709 or 0000000.0.peg.4408.
- Isoheptadecanoyllipoteichoic acid (n=24), linked, unsubstituted + 24 UDP-N-acetyl-alpha-D-glucosamine(2-) <=> 24 proton + Isoheptadecanoyllipoteichoic acid (n=24), linked, N-acetyl-D-glucosamine + 24 UDP in the cytosol. isoheptadecanoyl-lipoteichoic acid synthesis (n=24), linked, N-acetylglucosamine substituted (EC 2.7.8.-), encoded by 0000000.0.peg.1444 or 0000000.0.peg.148 or 0000000.0.peg.2724 or 0000000.0.peg.2952 or 0000000.0.peg.3191 or 0000000.0.peg.3709 or 0000000.0.peg.4408.

Genes: 0000000.0.peg.2000, 0000000.0.peg.1202, 0000000.0.peg.1444, 0000000.0.peg.148, 0000000.0.peg.2724, 0000000.0.peg.2952, 0000000.0.peg.3191, 0000000.0.peg.3709, 0000000.0.peg.4408